AGORA2 Enterococcus faecium 7330381 1: Valine, leucine, and isoleucine metabolism
Organism: Enterococcus faecium 7330381 1
7 reactions and 4 genes.

- H+ + Pyruvate + Thiamine diphosphate => CO2 + Hydroxy ethyl Thiamin diphosphate in the cytosol. pyruvatethiamin diphosphate acetaldehydetransferase (EC 2.2.1.6), encoded by SE5_RS08770 or (SE5_RS12185 and SE5_RS12180). MetaNetX MNXR73600.
- 2-Oxoglutarate + L-isoleucine <=> 3-methyl-2-oxopentanoate + L-glutamate in the cytosol. Isoleucine Transaminase (EC 2.6.1.42), encoded by 1157419.3.1903_18.peg. Rhea 24804; KEGG R02199; MetaNetX MNXR96228.
- 3-methyl-2-oxopentanoate + CoA + NAD+ => 2-methylbutanoyl-CoA(4-) + CO2 + NADH in the cytosol. 2-oxoisovalerate dehydrogenase (acylating; 3-methyl-2-oxopentanoate) (EC 1.2.1.25), no gene assigned. MetaNetX MNXR79602.
- 2-Oxoglutarate + L-leucine <=> 4-methyl-2-oxopentanoate + L-glutamate in the cytosol. Leucine Transaminase (EC 2.6.1.42, 2.6.1.6, 2.6.1.67), encoded by 1157419.3.1903_18.peg. Rhea 18324; KEGG R01090; MetaNetX MNXR96229.
- 4-methyl-2-oxopentanoate + CoA + NAD+ <=> CO2 + Isovaleryl-CoA + NADH in the cytosol. 2-oxoisovalerate dehydrogenase (acylating; 4-methyl-2-oxopentaoate) (EC 1.2.1.25), no gene assigned. MetaNetX MNXR3955.
- 2-Oxoglutarate + L-valine <=> 3-methyl-2-oxobutanoate + L-glutamate in the cytosol. Valine Transaminase (EC 2.6.1.42, 2.6.1.6), encoded by 1157419.3.1903_18.peg. KEGG R01214; MetaNetX MNXR96230.
- S-Acetyldihydrolipoamide + Thiamine diphosphate => Hydroxy ethyl Thiamin diphosphate + lipoamide in the cytosol. Lipoamide synthase (EC 1.2.4.1), encoded by SE5_RS12180 and SE5_RS12185. MetaNetX MNXR79609.

Genes: SE5_RS08770, SE5_RS12185, SE5_RS12180, 1157419.3.1903_18.peg